L-histidine degradation III in Alistipes putredinis DSM 17216
Subsystem of Generated by homology with MetaCyc database (JunGeng/Microbiota-D3), a genome-scale metabolic model of Alistipes putredinis DSM 17216. It holds 4 reactions and 5 genes.

1. histidase, EC 4.3.1.3
   L-histidine → ammonium + urocanate  (system)
   Genes: hutH [WP_004327950.1]

2. urocanase, EC 4.2.1.49
   urocanate + H2O → 4-imidazolone-5-propanoate  (system)
   Genes: ALIPUT_RS01975 [WP_004327949.1]

3. imidazolone-5-propionate hydrolase;imidazole propionase;imidazolonepropionase, EC 3.5.2.7
   4-imidazolone-5-propanoate + H2O → N-formimino-L-glutamate  (system)
   Genes: hutI [WP_004327951.1]
   Evidence: PMID 16990261

4. methenyl tetrahydrofolate cyclohydrolase;methenyltetrahydrofolate cyclohydrolase;5,10-methenyltetrahydrofolate 5-hydrolase (decyclizing);5,10-methenyl-tetrahydropteroyl-[gamma-Glu] 5-hydrolase (decyclizing), EC 3.5.4.9
   5-10-METHENYL-THF-GLU-N + H2O ⇌ FORMYL-THF-GLU-N + H+  (system)
   Genes: ftcD [WP_004327948.1] or ALIPUT_RS10225 [WP_004329856.1]

Genes: hutI, hutH, ALIPUT_RS01975, ftcD, ALIPUT_RS10225